Methane metabolism - Thalassospira sp. A40-3
KEGG pathway thai00680
Organism: Thalassospira sp. A40-3 (Prokaryotes > Bacteria > Alphaproteobacteria > Thalassospira)
Projected from a reference pathway through KEGG orthologs, so not all of it need apply to this organism.
Only part of this genome's gene assignments is listed here.
Class: Metabolism > Energy metabolism

Serine biosynthesis, glycerate-3P => serine (module M00020, complete in this genome):
1) 3-Phospho-D-glycerate => 3-Phosphonooxypyruvate. 3-Phospho-D-glycerate + NAD+ <=> 3-Phosphonooxypyruvate + NADH + H+ (R01513, EC 1.1.1.95). Catalysed by D-3-phosphoglycerate dehydrogenase / 2-oxoglutarate reductase: serA (IT893_06345).
2) 3-Phosphonooxypyruvate => O-Phospho-L-serine. O-Phospho-L-serine + 2-Oxoglutarate <=> 3-Phosphonooxypyruvate + L-Glutamate (R04173, EC 2.6.1.52). Catalysed by phosphoserine aminotransferase: IT893_09850.
3) O-Phospho-L-serine => L-Serine. O-Phospho-L-serine + H2O <=> L-Serine + Orthophosphate (R00582, EC 3.1.3.3). Catalysed by phosphoserine phosphatase: serB (IT893_13980).

Formaldehyde assimilation, serine pathway (module M00346, partly present):
1) Glycine => L-Serine. 5,10-Methylenetetrahydrofolate + Glycine + H2O <=> Tetrahydrofolate + L-Serine (R00945, EC 2.1.2.1). Catalysed by glycine hydroxymethyltransferase: IT893_08350.
2) L-Serine => Hydroxypyruvate. Reaction R00588.
3) Hydroxypyruvate => D-Glycerate. Reaction R01388.
4) D-Glycerate => 2-Phospho-D-glycerate. D-Glycerate + ATP <=> 2-Phospho-D-glycerate + ADP (R08572, EC 2.7.1.165). Catalysed by glycerate 2-kinase: IT893_11390.
5) 2-Phospho-D-glycerate <=> Phosphoenolpyruvate. 2-Phospho-D-glycerate <=> Phosphoenolpyruvate + H2O (R00658, EC 4.2.1.11). Catalysed by enolase 1/2/3: eno (IT893_08035).
6) Phosphoenolpyruvate => Oxaloacetate. Reaction R00345.
7) Oxaloacetate => (S)-Malate. (S)-Malate + NAD+ <=> Oxaloacetate + NADH + H+ (R00342, EC 1.1.1.37). Catalysed by malate dehydrogenase: mdh (IT893_01205).
8) (S)-Malate => L-Malyl-CoA. Reaction R01256.
9) L-Malyl-CoA => Glyoxylate. L-Malyl-CoA <=> Acetyl-CoA + Glyoxylate (R00473, EC 4.1.3.24). Catalysed by malyl-CoA/(S)-citramalyl-CoA lyase: IT893_02795.
10) Glyoxylate => Glycine. Reaction R00588.

Formaldehyde assimilation, ribulose monophosphate pathway (module M00345, partly present):
1) D-Ribulose 5-phosphate + Formaldehyde => D-arabino-Hex-3-ulose 6-phosphate. Reaction R05338.
2) D-arabino-Hex-3-ulose 6-phosphate => D-Fructose 6-phosphate. Reaction R05339.
3) D-Fructose 6-phosphate => D-Fructose 1,6-bisphosphate. ATP + D-Fructose 6-phosphate <=> ADP + D-Fructose 1,6-bisphosphate (R00756, EC 2.7.1.11). Catalysed by ATP-dependent phosphofructokinase / diphosphate-dependent phosphofructokinase: IT893_13585.
4) D-Fructose 1,6-bisphosphate <=> D-Glyceraldehyde 3-phosphate. D-Fructose 1,6-bisphosphate <=> Glycerone phosphate + D-Glyceraldehyde 3-phosphate (R01068, EC 4.1.2.13). Catalysed by fructose-bisphosphate aldolase, class II: fbaA (IT893_08990).

Further reactions:
- Acetate <=> Acetyl-CoA. ATP + Acetate + CoA <=> AMP + Diphosphate + Acetyl-CoA (R00235, EC 6.2.1.1). Catalysed by acetyl-CoA synthetase: acs (IT893_00305), IT893_18040.
- (2R)-3-Sulfolactate => 3-Sulfopyruvate. (2R)-3-Sulfolactate + NAD+ <=> 3-Sulfopyruvate + NADH + H+ (R07136, EC 1.1.1.37). Catalysed by malate dehydrogenase: mdh.
- D-Fructose 1,6-bisphosphate => D-Fructose 6-phosphate. D-Fructose 1,6-bisphosphate + H2O <=> D-Fructose 6-phosphate + Orthophosphate (R00762, EC 3.1.3.11). Catalysed by fructose-1,6-bisphosphatase II / sedoheptulose-1,7-bisphosphatase: glpX (IT893_10360).
- L-Serine => 5,10-Methylenetetrahydromethanopterin. L-Serine + 5,6,7,8-Tetrahydromethanopterin <=> 5,10-Methylenetetrahydromethanopterin + Glycine + H2O (R09099, EC 2.1.2.1). Catalysed by glycine hydroxymethyltransferase: IT893_08350.
- 2-Phospho-D-glycerate <=> 3-Phospho-D-glycerate (R01518, EC 5.4.2.12). Catalysed by 2,3-bisphosphoglycerate-independent phosphoglycerate mutase: IT893_01700.
- Formate => CO2. Formate + NAD+ <=> H+ + CO2 + NADH (R00519, EC 1.17.1.9). Catalysed by formate dehydrogenase major subunit: fdhF (IT893_13305); formate dehydrogenase iron-sulfur subunit: IT893_13310; formate dehydrogenase subunit delta: IT893_13300.
- Formaldehyde => Formate. Formaldehyde + NAD+ + H2O <=> Formate + NADH + H+ (R00604, EC 1.2.1.46). Catalysed by glutathione-independent formaldehyde dehydrogenase: fdhA (IT893_07195).
- S-(Hydroxymethyl)glutathione => S-Formylglutathione. S-(Hydroxymethyl)glutathione + NAD+ <=> S-Formylglutathione + NADH + H+ (R06983, EC 1.1.1.284). Catalysed by S-(hydroxymethyl)glutathione dehydrogenase / alcohol dehydrogenase: IT893_17455.
- S-Formylglutathione => Formate. S-Formylglutathione + H2O <=> Formate + Glutathione (R00527, EC 3.1.2.12). Catalysed by S-formylglutathione hydrolase: fghA (IT893_17460).
- Methylamine => N-Methyl-L-glutamate. Methylamine + L-Glutamate <=> Ammonia + N-Methyl-L-glutamate (R01586, EC 2.1.1.21). Catalysed by methylamine---glutamate N-methyltransferase subunit A: IT893_13210; methylamine---glutamate N-methyltransferase subunit B: IT893_13215; methylamine---glutamate N-methyltransferase subunit C: IT893_13220.
- N-Methyl-L-glutamate => Formaldehyde. N-Methyl-L-glutamate + Acceptor + H2O <=> L-Glutamate + Formaldehyde + Reduced acceptor (R00609, EC 1.5.99.5). Catalysed by methylglutamate dehydrogenase subunit A: IT893_13155; methylglutamate dehydrogenase subunit B: IT893_13150; methylglutamate dehydrogenase subunit C: IT893_13145; methylglutamate dehydrogenase subunit D: IT893_13140.
- Trimethylamine => Trimethylamine N-oxide. Trimethylamine + NADPH + H+ + Oxygen <=> Trimethylamine N-oxide + NADP+ + H2O (R05623, EC 1.14.13.148). Catalysed by trimethylamine monooxygenase: IT893_13180.

Modules complete in this genome:
- Serine biosynthesis, glycerate-3P => serine (M00020)
